Stanieria-Cyanosphaera (paromita98/RECONSTRUCTION-OF-GENOME-SCALE-METABOLIC-MODEL): gluconeogenesis III
Organism: Stanieria cyanosphaera
18 reactions and 10 genes.

1. 2-phospho-D-glycerate hydro-lyase (phosphoenolpyruvate-forming) (rxn00459_c0), EC 4.2.1.11
   2-Phospho-D-glycerate <-> H2O + Phosphoenolpyruvate  (cytosol)
   Genes: NC_019748_1_716775_718037
   KEGG R00658; MetaNetX MNXR97932

2. D-Fructose-1,6-bisphosphate 1-phosphohydrolase (rxn00549_c0), EC 3.1.3.11
   H2O + D-fructose-1,6-bisphosphate -> Phosphate + D-fructose-6-phosphate  (cytosol)
   Genes: NC_019748_1_2047004_2048038 or NC_019748_1_3431806_3430820
   KEGG R00762; MetaNetX MNXR106670

3. D-glucose-6-phosphate aldose-ketose-isomerase (rxn00558_c0), EC 5.3.1.9
   D-glucose-6-phosphate <-> D-fructose-6-phosphate  (cytosol)
   Genes: NC_019748_1_2183164_2184684
   KEGG R00771; MetaNetX MNXR106678

4. beta-D-Glucose 6-phosphate ketol-isomerase (rxn02380_c0), EC 5.3.1.9
   beta-D-Glucose 6-phosphate <-> D-fructose-6-phosphate  (cytosol)
   Genes: NC_019748_1_2183164_2184684

5. D-fructose-1,6-bisphosphate D-glyceraldehyde-3-phosphate-lyase (glycerone-phosphate-forming) (rxn00786_c0), EC 4.1.2.13, 4.1.2.7
   D-fructose-1,6-bisphosphate <-> Glycerone-phosphate + Glyceraldehyde3-phosphate  (cytosol)
   Genes: NC_019748_1_4813923_4814960
   KEGG R01068; MetaNetX MNXR99459

6. D-glyceraldehyde-3-phosphate aldose-ketose-isomerase (rxn00747_c0), EC 5.3.1.1
   Glyceraldehyde3-phosphate <-> Glycerone-phosphate  (cytosol)
   Genes: NC_019748_1_310152_310874
   KEGG R01015; MetaNetX MNXR104918

7. Sedoheptulose 1,7-bisphosphate D-glyceraldehyde-3-phosphate-lyase (rxn01334_c0), EC 4.1.2.13, 4.1.2.7
   Sedoheptulose 1,7-bisphosphate <-> Glycerone-phosphate + D-Erythrose4-phosphate  (cytosol)
   Genes: NC_019748_1_4813923_4814960
   KEGG R01829; MetaNetX MNXR99461

8. D-Fructose 1-phosphate D-glyceraldehyde-3-phosphate-lyase (rxn01870_c0), EC 4.1.2.13, 4.1.2.7
   D-fructose-1-phosphate <-> Glycerone-phosphate + D-Glyceraldehyde  (cytosol)
   Genes: NC_019748_1_4813923_4814960
   KEGG R02568; MetaNetX MNXR99460

9. beta-D-fructose-1,6-bisphosphate D-glyceraldehyde-3-phosphate-lyase (glycerone-phosphate-forming) (rxn15116_c0), EC 4.1.2.13, 4.1.2.7
   1,6-di-O-phosphonato-beta-D-fructofuranose <-> Glycerone-phosphate + Glyceraldehyde3-phosphate  (cytosol)
   Genes: NC_019748_1_4813923_4814960

10. D-Glyceraldehyde-3-phosphate:NAD+ oxidoreductase(phosphorylating) (rxn00781_c0), EC 1.2.1.12
   Phosphate + NAD + Glyceraldehyde3-phosphate <-> H+ + NADH + 1,3-Bisphospho-D-glycerate  (cytosol)
   Genes: NC_019748_1_268209_267211 or NC_019748_1_715552_716580
   KEGG R01061; MetaNetX MNXR100040

11. ATP:3-phospho-D-glycerate 1-phosphotransferase (rxn01100_c0), EC 2.7.2.3
   3-Phosphoglycerate + ATP <-> ADP + 1,3-Bisphospho-D-glycerate  (cytosol)
   Genes: NC_019748_1_2772015_2773208
   KEGG R01512; MetaNetX MNXR102538

12. 2,3-bisphospho-D-glycerate 2-phosphohydrolase (rxn01104_c0), EC 5.4.2.11, 3.1.3.13
   H2O + DPG -> Phosphate + 2 H+ + 3-Phosphoglycerate  (cytosol)

13. 2-Phospho-D-glycerate 2,3-phosphomutase (rxn01106_c0), EC 5.4.2.12
   2-Phospho-D-glycerate <-> 3-Phosphoglycerate  (cytosol)
   Genes: NC_019748_1_3184955_3186481
   KEGG R01518; MetaNetX MNXR102547

14. alpha-D-Glucose 6-phosphate ketol-isomerase (rxn01977_c0), EC 5.3.1.9
   D-glucose-6-phosphate <-> beta-D-Glucose 6-phosphate  (cytosol)
   Genes: NC_019748_1_2183164_2184684

15. 3-Phospho-D-erythronate hydro-lyase (rxn02936_c0), EC 4.2.1.11
   3-Phospho-D-erythronate <-> H2O + Phosphoenol-4-deoxy-3-tetrulosonate  (cytosol)
   Genes: NC_019748_1_716775_718037
   KEGG R04206; MetaNetX MNXR108733

16. alpha-D-Glucose 6-phosphate ketol-isomerase (rxn15364_c0), EC 5.3.1.9
   6-O-phosphonato-alpha-D-glucopyranose <-> 6-O-phosphonato-beta-D-fructofuranose  (cytosol)
   Genes: NC_019748_1_2183164_2184684

17. beta-D-Fructose 1,6-bisphosphate 1-phosphohydrolase (rxn15494_c0), EC 3.1.3.11
   H2O + 1,6-di-O-phosphonato-beta-D-fructofuranose -> Phosphate + 6-O-phosphonato-beta-D-fructofuranose  (cytosol)
   Genes: NC_019748_1_2047004_2048038 or NC_019748_1_3431806_3430820

18. Fructose-bisphosphatase (rxn33589_c0), EC 3.1.3.11
   H2O + 1,6-di-O-phosphonato-beta-D-fructofuranose -> Phosphate + D-fructose-6-phosphate  (cytosol)
   Genes: NC_019748_1_2047004_2048038 or NC_019748_1_3431806_3430820